One subsystem of output_orthofinder_from_CFT073 (PaulineGHG/aucomana), a genome-scale metabolic model of an organism or community that the file does not name: 10 reactions and 22 genes.

1. Fumarate hydratase class II
   (S)-malate ⇌ H2O + fumarate  (cytosol)
   Genes: (LF82_0776) or (LF82_0777) or (LF82_0778)

2. Succinate dehydrogenase flavoprotein subunit
   an electron-transfer quinone + succinate ⇌ an electron-transfer quinol + fumarate  (cytosol)
   Genes: (LF82_2097) or (LF82_0733) or (LF82_2098) or (LF82_0732)

3. Malate:quinone oxidoreductase
   an electron-transfer quinone + (S)-malate ⇌ an electron-transfer quinol + oxaloacetate  (cytosol)
   Genes: LF82_1386

4. Citrate synthase
   acetyl-CoA + H2O + oxaloacetate → citrate + CoA + H+  (cytosol)
   Genes: LF82_0875

5. Aconitate hydratase 2
   citrate ⇌ cis-aconitate + H2O  (cytosol)
   Genes: (LF82_0018) or (LF82_0019)

6. cis-aconitate hydratase
   cis-aconitate + H2O ⇌ D-threo-isocitrate  (cytosol)
   Genes: (LF82_0018) or (LF82_0019)

7. Isocitrate dehydrogenase (NADP)
   D-threo-isocitrate + NADP+ ⇌ 2-oxoglutarate + CO2 + NADPH  (cytosol)
   Genes: LF82_1086

8. 2-oxoglutarate dehydrogenase complex
   2-oxoglutarate + CoA + NAD+ → succinyl-CoA + CO2 + NADH  (cytosol)
   Genes: (LF82_640) or (LF82_642) or (LF82_2195) or (LF82_1218)

9. Succinyl-CoA synthetase
   succinate + CoA + ATP ⇌ succinyl-CoA + ADP + phosphate  (cytosol)
   Genes: (LF82_2197) or (LF82_644) or (LF82_643) or (LF82_2198)

10. NAD-dependent malic enzyme
   (S)-malate + NAD+ ⇌ oxaloacetate + NADH + H+  (cytosol)
   Genes: (LF82_1284) or (LF82_1254)

Subsystem: TCA cycle I (prokaryotic)